Lysine metabolism in Bacteroides sp 9 1 42FAA
Subsystem of AGORA2 Bacteroides sp 9 1 42FAA, a genome-scale metabolic model of Bacteroides sp 9 1 42FAA, version 2.01. It holds 8 reactions and 10 genes.

1. 4-hydroxy-tetrahydrodipicolinate synthase (4HTHDS)
   L-Aspartate 4-semialdehyde + Pyruvate <=> 4-hydroxy-tetrahydrodipicolinate + Water + proton  (cytosol)
   Genes: 457395.6.1402.peg or 457395.6.2674.peg

2. 4-hydroxy-tetrahydrodipicolinate reductase (4HTHDR)
   4-hydroxy-tetrahydrodipicolinate + proton + Nicotinamide adenine dinucleotide - reduced <=> Water + Nicotinamide adenine dinucleotide + 2,3,4,5-Tetrahydrodipicolinate  (cytosol)
   Genes: 457395.6.3404.peg

3. N-acetyl-L,L-diaminopimelate deacetylase (DAPDA), EC 3.5.1.47
   Water + N6-Acetyl-LL-2,6-diaminoheptanedioate <=> LL-2,6-Diaminoheptanedioate + Acetate  (cytosol)
   Genes: 457395.6.1404_17.peg
   MetaNetX MNXR6536

4. diaminopimelate epimerase (DAPE), EC 5.1.1.7
   LL-2,6-Diaminoheptanedioate <=> meso-2,6-Diaminoheptanedioate  (cytosol)
   Genes: 457395.6.4354.peg
   MetaNetX MNXR1432

5. dihydrodipicolinate synthase (DHDPS), EC 4.3.3.7
   L-Aspartate 4-semialdehyde + Pyruvate => 2,3-Dihydrodipicolinate + 2 Water + proton  (cytosol)
   Genes: 457395.6.peg.1402 or 457395.6.peg.2674
   MetaNetX MNXR1557

6. dihydrodipicolinate reductase (NADPH) (DHDPRy), EC 1.3.1.26
   2,3-Dihydrodipicolinate + proton + Nicotinamide adenine dinucleotide phosphate - reduced => Nicotinamide adenine dinucleotide phosphate + 2,3,4,5-Tetrahydrodipicolinate  (cytosol)
   Genes: 457395.6.peg.3404
   MetaNetX MNXR1556

7. L-2-Amino-6-oxopimelate conversion to 2,3,4,5-Tetrahydrodipicolinate (spontaneous) (L2A6ODs)
   L-2-Amino-6-oxopimelate => Water + proton + 2,3,4,5-Tetrahydrodipicolinate  (cytosol)
   Genes: 457395.6.1405_12.peg
   MetaNetX MNXR15641

8. Lysine 2,3-aminomutase (EC 5.4.3.2) (LYSAM)
   L-lysine <=> (3S)-3,6-Diaminohexanoate  (cytosol)
   Genes: 457395.6.peg.1480
   MetaNetX MNXR3345